Pathway: Peptidoglycan biosynthesis - Staphylococcus aureus subsp. aureus VC40
KEGG pathway suv00550
Organism: Staphylococcus aureus subsp. aureus VC40 (Prokaryotes > Bacteria > Bacilli > Staphylococcus)
The steps and any description are KEGG's general ones. This genome's genes are matched to them by orthology.
Class: Metabolism > Glycan biosynthesis and metabolism

Peptidoglycan is a macromolecule made of long aminosugar strands cross-linked by short peptides. It forms the cell wall in bacteria surrounding the cytoplasmic membrane. The glycan strands are typically comprised of repeating N-acetylglucosamine (GlcNAc) and N-acetylmuramic acid (MurNAc) disaccharides. Each MurNAc is linked to a peptide of three to five amino acid residues. Disaccharide subunits are first assembled on the cytoplasmic side of the bacterial membrane on a polyisoprenoid anchor (lipid I and II). Polymerization of disaccharide subunits by transglycosylases and cross-linking of glycan strands by transpeptidases occur on the other side of the membrane. Bacterial cell wall biosynthesis inhibitors form a major class of antibiotics.

Reactions:
  UDP-N-acetyl-alpha-D-glucosamine => UDP-N-acetyl-3-(1-carboxyvinyl)-D-glucosamine. Phosphoenolpyruvate + UDP-N-acetyl-alpha-D-glucosamine <=> UDP-N-acetyl-3-(1-carboxyvinyl)-D-glucosamine + Orthophosphate (R00660, EC 2.5.1.7). Catalysed by UDP-N-acetylglucosamine 1-carboxyvinyltransferase: SAVC_09375, SAVC_09495.
  UDP-N-acetyl-3-(1-carboxyvinyl)-D-glucosamine => UDP-N-acetylmuramate. UDP-N-acetylmuramate + NAD+ <=> UDP-N-acetyl-3-(1-carboxyvinyl)-D-glucosamine + NADH + H+ (R03191, EC 1.3.1.98). Catalysed by UDP-N-acetylmuramate dehydrogenase: murB (SAVC_03325).
  UDP-N-acetylmuramate => UDP-N-acetylmuramoyl-L-alanine. ATP + UDP-N-acetylmuramate + L-Alanine <=> ADP + Orthophosphate + UDP-N-acetylmuramoyl-L-alanine (R03193, EC 6.3.2.8). Catalysed by UDP-N-acetylmuramate--alanine ligase: murC (SAVC_07910).
  UDP-N-acetylmuramoyl-L-alanine => UDP-N-acetylmuramoyl-L-alanyl-D-glutamate. ATP + UDP-N-acetylmuramoyl-L-alanine + D-Glutamate <=> ADP + Orthophosphate + UDP-N-acetylmuramoyl-L-alanyl-D-glutamate (R02783, EC 6.3.2.9). Catalysed by UDP-N-acetylmuramoylalanine--D-glutamate ligase: murD (SAVC_05080).
  UDP-N-acetylmuramoyl-L-alanyl-D-glutamate => UDP-N-acetylmuramoyl-L-alanyl-gamma-D-glutamyl-L-lysine. ATP + UDP-N-acetylmuramoyl-L-alanyl-D-glutamate + L-Lysine <=> ADP + Orthophosphate + UDP-N-acetylmuramoyl-L-alanyl-gamma-D-glutamyl-L-lysine (R02786, EC 6.3.2.7). Catalysed by UDP-N-acetylmuramoyl-L-alanyl-D-glutamate-L-lysine ligase: SAVC_04255.
  UDP-N-acetylmuramoyl-L-alanyl-gamma-D-glutamyl-L-lysine + D-Alanyl-D-alanine => UDPMurNAc(oyl-L-Ala-D-gamma-Glu-L-Lys-D-Ala-D-Ala). ATP + UDP-N-acetylmuramoyl-L-alanyl-gamma-D-glutamyl-L-lysine + D-Alanyl-D-alanine <=> ADP + Orthophosphate + UDPMurNAc(oyl-L-Ala-D-gamma-Glu-L-Lys-D-Ala-D-Ala) (R04573, EC 6.3.2.10). Catalysed by UDP-N-acetylmuramoyl-tripeptide--D-alanyl-D-alanine ligase: SAVC_09290.
  UDPMurNAc(oyl-L-Ala-D-gamma-Glu-L-Lys-D-Ala-D-Ala) + di-trans,poly-cis-Undecaprenyl phosphate => MurAc(oyl-L-Ala-D-gamma-Glu-L-Lys-D-Ala-D-Ala)-diphospho-undecaprenol. UDPMurNAc(oyl-L-Ala-D-gamma-Glu-L-Lys-D-Ala-D-Ala) + di-trans,poly-cis-Undecaprenyl phosphate <=> UMP + MurAc(oyl-L-Ala-D-gamma-Glu-L-Lys-D-Ala-D-Ala)-diphospho-undecaprenol (R05629, EC 2.7.8.13). Catalysed by phospho-N-acetylmuramoyl-pentapeptide-transferase: mraY (SAVC_05075).
  MurAc(oyl-L-Ala-D-gamma-Glu-L-Lys-D-Ala-D-Ala)-diphospho-undecaprenol => Undecaprenyl-diphospho-N-acetylmuramoyl-(N-acetylglucosamine)-L-alanyl-gamma-D-glutamyl-L-lysyl-D-alanyl-D-alanine. MurAc(oyl-L-Ala-D-gamma-Glu-L-Lys-D-Ala-D-Ala)-diphospho-undecaprenol + UDP-N-acetyl-alpha-D-glucosamine <=> Undecaprenyl-diphospho-N-acetylmuramoyl-(N-acetylglucosamine)-L-alanyl-gamma-D-glutamyl-L-lysyl-D-alanyl-D-alanine + UDP (R05662, EC 2.4.1.227). Catalysed by UDP-N-acetylglucosamine--N-acetylmuramyl-(pentapeptide) pyrophosphoryl-undecaprenol N-acetylglucosamine transferase: murG (SAVC_06340).
  Undecaprenyl-diphospho-N-acetylmuramoyl-(N-acetylglucosamine)-L-alanyl-gamma-D-glutamyl-L-lysyl-D-alanyl-D-alanine => Undecaprenyl-diphospho-N-acetylmuramoyl-(N-acetylglucosamine)-L-alanyl-D-isoglutaminyl-L-lysyl-D-alanyl-D-alanine. ATP + Undecaprenyl-diphospho-N-acetylmuramoyl-(N-acetylglucosamine)-L-alanyl-gamma-D-glutamyl-L-lysyl-D-alanyl-D-alanine + Ammonia <=> ADP + Orthophosphate + Undecaprenyl-diphospho-N-acetylmuramoyl-(N-acetylglucosamine)-L-alanyl-D-isoglutaminyl-L-lysyl-D-alanyl-D-alanine (R05030, EC 6.3.5.13). Catalysed by lipid II isoglutaminyl synthase (glutamine-hydrolysing): SAVC_08715; lipid II isoglutaminyl synthase (glutamine-hydrolysing): SAVC_08720.
  Undecaprenyl-diphospho-N-acetylmuramoyl-(N-acetylglucosamine)-L-alanyl-D-isoglutaminyl-L-lysyl-D-alanyl-D-alanine => Undecaprenyl-diphospho-N-acetylmuramoyl-(N-acetylglucosamine)-L-alanyl-D-isoglutaminyl-L-lysyl-(glycyl)-D-alanyl-D-alanine. Glycyl-tRNA(Gly) + Undecaprenyl-diphospho-N-acetylmuramoyl-(N-acetylglucosamine)-L-alanyl-D-isoglutaminyl-L-lysyl-D-alanyl-D-alanine <=> tRNA(Gly) + Undecaprenyl-diphospho-N-acetylmuramoyl-(N-acetylglucosamine)-L-alanyl-D-isoglutaminyl-L-lysyl-(glycyl)-D-alanyl-D-alanine (R08776, EC 2.3.2.16). Catalysed by peptidoglycan pentaglycine glycine transferase (the first glycine): SAVC_10175.
  Undecaprenyl-diphospho-N-acetylmuramoyl-(N-acetylglucosamine)-L-alanyl-D-isoglutaminyl-L-lysyl-(glycyl)-D-alanyl-D-alanine => Undecaprenyl-diphospho-N-acetylmuramoyl-(N-acetylglucosamine)-L-alanyl-D-isoglutaminyl-L-lysyl-(glycyl)3-D-alanyl-D-alanine. 2 Glycyl-tRNA(Gly) + Undecaprenyl-diphospho-N-acetylmuramoyl-(N-acetylglucosamine)-L-alanyl-D-isoglutaminyl-L-lysyl-(glycyl)-D-alanyl-D-alanine <=> 2 tRNA(Gly) + Undecaprenyl-diphospho-N-acetylmuramoyl-(N-acetylglucosamine)-L-alanyl-D-isoglutaminyl-L-lysyl-(glycyl)3-D-alanyl-D-alanine (R08777, EC 2.3.2.17). Catalysed by peptidoglycan pentaglycine glycine transferase (the second and third glycine): SAVC_06120.
  Undecaprenyl-diphospho-N-acetylmuramoyl-(N-acetylglucosamine)-L-alanyl-D-isoglutaminyl-L-lysyl-(glycyl)3-D-alanyl-D-alanine => Undecaprenyl-diphospho-N-acetylmuramoyl-(N-acetylglucosamine)-L-alanyl-D-isoglutaminyl-L-lysyl-(glycyl)5-D-alanyl-D-alanine. 2 Glycyl-tRNA(Gly) + Undecaprenyl-diphospho-N-acetylmuramoyl-(N-acetylglucosamine)-L-alanyl-D-isoglutaminyl-L-lysyl-(glycyl)3-D-alanyl-D-alanine <=> 2 tRNA(Gly) + Undecaprenyl-diphospho-N-acetylmuramoyl-(N-acetylglucosamine)-L-alanyl-D-isoglutaminyl-L-lysyl-(glycyl)5-D-alanyl-D-alanine (R08778, EC 2.3.2.18). Catalysed by peptidoglycan pentaglycine glycine transferase (the fourth and fifth glycine): SAVC_06125.
  UDP-N-acetylmuramoyl-L-alanyl-gamma-D-glutamyl-meso-2,6-diaminopimelate + D-Alanyl-D-alanine => UDP-N-acetylmuramoyl-L-alanyl-D-glutamyl-6-carboxy-L-lysyl-D-alanyl-D-alanine. ATP + UDP-N-acetylmuramoyl-L-alanyl-gamma-D-glutamyl-meso-2,6-diaminopimelate + D-Alanyl-D-alanine <=> ADP + Orthophosphate + UDP-N-acetylmuramoyl-L-alanyl-D-glutamyl-6-carboxy-L-lysyl-D-alanyl-D-alanine (R04617, EC 6.3.2.10). Catalysed by UDP-N-acetylmuramoyl-tripeptide--D-alanyl-D-alanine ligase: SAVC_09290.
  UDP-N-acetylmuramoyl-L-alanyl-D-glutamyl-6-carboxy-L-lysyl-D-alanyl-D-alanine + di-trans,poly-cis-Undecaprenyl phosphate => Undecaprenyl-diphospho-N-acetylmuramoyl-L-alanyl-D-glutamyl-meso-2,6-diaminopimeloyl-D-alanyl-D-alanine. UDP-N-acetylmuramoyl-L-alanyl-D-glutamyl-6-carboxy-L-lysyl-D-alanyl-D-alanine + di-trans,poly-cis-Undecaprenyl phosphate <=> UMP + Undecaprenyl-diphospho-N-acetylmuramoyl-L-alanyl-D-glutamyl-meso-2,6-diaminopimeloyl-D-alanyl-D-alanine (R05630, EC 2.7.8.13). Catalysed by phospho-N-acetylmuramoyl-pentapeptide-transferase: mraY.
  Undecaprenyl-diphospho-N-acetylmuramoyl-L-alanyl-D-glutamyl-meso-2,6-diaminopimeloyl-D-alanyl-D-alanine => Undecaprenyl-diphospho-N-acetylmuramoyl-(N-acetylglucosamine)-L-alanyl-D-glutamyl-meso-2,6-diaminopimeloyl-D-alanyl-D-alanine. Undecaprenyl-diphospho-N-acetylmuramoyl-L-alanyl-D-glutamyl-meso-2,6-diaminopimeloyl-D-alanyl-D-alanine + UDP-N-acetyl-alpha-D-glucosamine <=> Undecaprenyl-diphospho-N-acetylmuramoyl-(N-acetylglucosamine)-L-alanyl-D-glutamyl-meso-2,6-diaminopimeloyl-D-alanyl-D-alanine + UDP (R05032, EC 2.4.1.227). Catalysed by UDP-N-acetylglucosamine--N-acetylmuramyl-(pentapeptide) pyrophosphoryl-undecaprenol N-acetylglucosamine transferase: murG.
  UDP-N-acetyl-3-(1-carboxyvinyl)-D-glucosamine => UDP-N-acetylmuramate. UDP-N-acetylmuramate + NADP+ <=> UDP-N-acetyl-3-(1-carboxyvinyl)-D-glucosamine + NADPH + H+ (R03192, EC 1.3.1.98). Catalysed by UDP-N-acetylmuramate dehydrogenase: murB.
  D-Alanine <=> D-Alanyl-D-alanine. ATP + 2 D-Alanine <=> ADP + Orthophosphate + D-Alanyl-D-alanine (R01150, EC 6.3.2.4). Catalysed by D-alanine-D-alanine ligase: ddl (SAVC_09295).
  di-trans,poly-cis-Undecaprenol => di-trans,poly-cis-Undecaprenyl phosphate. ATP + di-trans,poly-cis-Undecaprenol <=> ADP + di-trans,poly-cis-Undecaprenyl phosphate (R05626, EC 2.7.1.66). Catalysed by undecaprenol kinase: SAVC_07095.
  trans,trans-Farnesyl diphosphate => di-trans,poly-cis-Undecaprenyl diphosphate. trans,trans-Farnesyl diphosphate + 8 Isopentenyl diphosphate <=> di-trans,poly-cis-Undecaprenyl diphosphate + 8 Diphosphate (R06447, EC 2.5.1.31). Catalysed by undecaprenyl diphosphate synthase: SAVC_05465.
  di-trans,poly-cis-Undecaprenyl diphosphate => di-trans,poly-cis-Undecaprenyl phosphate. di-trans,poly-cis-Undecaprenyl diphosphate + H2O <=> di-trans,poly-cis-Undecaprenyl phosphate + Orthophosphate (R05627, EC 3.6.1.27). Catalysed by undecaprenyl-diphosphatase: SAVC_03050.

Other genes on the map:
  SAVC_06505: penicillin-binding protein 2 [K05366; EC 2.4.99.28, 3.4.16.4]
  SAVC_04730: putative cell division protein [K03588; EC 2.4.99.28]
  SAVC_09300: cell cycle protein FtsW [K05837; EC 2.4.99.28]
  SAVC_02845: penicillin-binding protein 4 [K07258; EC 3.4.16.4]
  SAVC_07855: transglycosylase domain-containing protein [K12551; EC 2.4.99.28]
  SAVC_08625: glycosyltransferase [K04478; EC 2.4.99.28]
  SAVC_05070: penicillin-binding protein 1 [K12552; EC 3.4.-.-]
  SAVC_07010: penicillin-binding protein 3 [K12553; EC 3.4.-.-]
